2259133.3 (emmamglass/ProbioticsAndWomensHealth): Pyrimidine metabolism
Organism: Mesosutterella multiformis
45 reactions and 40 genes.
The model file names no subsystems; reactions are grouped by the subsystem or pathway that their identifiers have in BiGG, VMH, KEGG or MetaCyc, so a group may be only a fragment of its pathway.
The model names genes by KEGG entries, such as mana:MAMMFC1_04100. These are probably homologs, not this organism's own genes.

1. Dihydroorotase (rxn35449_c), EC 3.5.2.3
   N-Carbamoyl-L-aspartate + H+ ⇌ S-Dihydroorotate + H2O  (cytosol)
   Genes: mana:MAMMFC1_04100 or mfn:Ga0123462_1958 or msd:MYSTI_04462 or psub:Pelsub_P1890

2. (S)-dihydroorotate:quinone oxidoreductase (rxn31423_c), EC 1.3.5.2
   S-Dihydroorotate + Chinone ⇌ Orotate + Quinol  (cytosol)
   Genes: sutt:SUTMEG_05450

3. OPRT (rxn38243_c), EC 2.4.2.10
   Orotidylic acid + PPi + H+ ⇌ Orotate + PRPP  (cytosol)
   Genes: sutt:SUTMEG_01770 or sutt:SUTMEG_16010

4. UMP diphosphorylase (rxn29942_c), EC 2.4.2.9
   Uracil + PRPP → PPi + H+ + UMP  (cytosol)
   Genes: sutk:FG381_06635

5. Rxnqt-4150 (rxn31059_c), EC 3.1.3.5
   UMP + H2O → Uridine + Phosphate  (cytosol)
   Genes: sutt:SUTMEG_01990 or sutt:SUTMEG_19630 or vne:CFK40_00060

6. Cytidine Deaminase (rxn33463_c), EC 3.5.4.5
   H2O + H+ + Cytidine ⇌ NH3 + Uridine  (cytosol)
   Genes: dau:Daud_2046

7. Ump Kinase (rxn32095_c), EC 2.7.4.14, 2.7.4.22, 2.7.4.4
   ATP + H+ + UMP ⇌ ADP + UDP  (cytosol)
   Genes: sutk:FG381_11110 or sutt:SUTMEG_20370

8. Beta-ureidopropionase (rxn33392_c), EC 3.5.1.6
   3-Ureidopropanoate + H2O + 2 H+ → CO2 + NH3 + beta-Alanine  (cytosol)
   Genes: bbay:A4V04_07780

9. 3-Ureidoisobutyrate amidohydrolase (rxn15490_c), EC 3.5.1.6
   3-Ureidoisobutyrate + H2O + 2 H+ → L-3-Amino-isobutyrate + CO2 + NH3  (cytosol)
   Genes: bbay:A4V04_07780

10. 5-Methylcytosine aminohydrolase (rxn01025_c), EC 3.5.4.1
   5-Methylcytosine + H2O + H+ ⇌ Thymine + NH3  (cytosol)
   Genes: sutt:SUTMEG_16000

11. 5,6-Dihydrothymine:NAD+ oxidoreductase (rxn01027_c), EC 1.3.1.1
   Dihydrothymine + NAD ⇌ NADH + H+ + Thymine  (cytosol)
   Genes: abri:DFR85_02865

12. Cytosine aminohydrolase (rxn00717_c), EC 3.5.4.1
   Cytosine + H2O + H+ → Uracil + NH3  (cytosol)
   Genes: sutt:SUTMEG_16000

13. 5,6-Dihydrouracil:NAD+ oxidoreductase (rxn00719_c), EC 1.3.1.1
   Hydrouracil + NAD ⇌ NADH + H+ + Uracil  (cytosol)
   Genes: abri:DFR85_02865

14. CARBPSYN-RXN (rxn38060_c), EC 6.3.5.5
   H2O + 2 ATP + L-Glutamine + H2CO3 → Carbamoylphosphate + 2 ADP + Phosphate + L-Glutamate + 2 H+  (cytosol)
   Genes: haxi:HAALTHF_04080n or bbay:A4V04_06925 or bbay:A4V04_06935

15. Cytidine-5'-Monophosphate Phosphohydrolase (rxn32982_c), EC 3.1.3.5, 3.1.3.91
   H2O + CMP → Cytidine + Phosphate  (cytosol)
   Genes: sutt:SUTMEG_01990 or sutt:SUTMEG_19630 or vne:CFK40_00060

16. ATP:UDP phosphotransferase (rxn33550_c), EC 2.7.4.6
   ATP + UDP ⇌ ADP + UTP  (cytosol)
   Genes: sutt:SUTMEG_19590

17. CTP aminohydrolase (rxn00407_c), EC 3.5.4.13
   CTP + H2O + H+ ⇌ UTP + NH3  (cytosol)
   Genes: mnr:ACZ75_07170

18. CTP synthase (rxn33242_c), EC 6.3.4.2
   H2O + ATP + L-Glutamine + UTP → ADP + Phosphate + L-Glutamate + CTP + 2 H+  (cytosol)
   Genes: sutk:FG381_10435

19. ATP:CDP phosphotransferase (rxn32981_c), EC 2.7.4.6
   ATP + CDP ⇌ ADP + CTP  (cytosol)
   Genes: sutt:SUTMEG_19590

20. Utp:Ammonia Ligase (Adp-Forming) (rxn32058_c), EC 6.3.4.2
   ATP + NH3 + UTP → ADP + Phosphate + CTP + 2 H+  (cytosol)
   Genes: sutk:FG381_10435

21. Atp:2'-Deoxy-5-Hydroxymethylcytidine-5'-Diphosphate Phosphotransferase (rxn00107_c), EC 2.7.4.6
   2'-Deoxy-5-hydroxymethylcytidine-5'-diphosphate + ATP ⇌ 2'-Deoxy-5-hydroxymethylcytidine-5'-triphosphate + ADP  (cytosol)
   Genes: sutt:SUTMEG_19590

22. Cytidylate Kinase (rxn27766_c), EC 2.7.4.14, 2.7.4.25
   ATP + CMP + H+ ⇌ ADP + CDP  (cytosol)
   Genes: sutt:SUTMEG_20370

23. 2'-Deoxycytidine diphosphate:oxidized-thioredoxin 2'-oxidoreductase (rxn30430_c), EC 1.17.4.1
   CDP + trdrd ⇌ H2O + dCDP + trdox  (cytosol)
   Genes: cdf:CD630_12610 or fpa:FPR_04280 or pje:CRM71_08475 or sfc:Spiaf_0746

24. dCDP nucleotidohydrolase (rxn01221_c), EC 3.6.1.12, 3.6.1.6
   dCDP + H2O → Phosphate + 2 H+ + dCMP  (cytosol)
   Genes: pfl:PFL_3843

25. Dcmp Aminohydrolase (rxn31917_c), EC 3.5.4.12
   dCMP + H2O + H+ ⇌ dUMP + NH3  (cytosol)
   Genes: sutk:FG381_03875

26. 5'-Nucleotidase (Dump) (rxn29956_c), EC 3.1.3.5
   H2O + dUMP → Deoxyuridine + Phosphate  (cytosol)
   Genes: sutt:SUTMEG_01990 or sutt:SUTMEG_19630 or vne:CFK40_00060

27. Deoxycytidine aminohydrolase (rxn01800_c), EC 3.5.4.14, 3.5.4.5
   H2O + H+ + Deoxycytidine ⇌ NH3 + Deoxyuridine  (cytosol)
   Genes: dau:Daud_2046

28. 5,10-Methylenetetrahydrofolate:dUMP C-methyltransferase (rxn32556_c), EC 2.1.1.45
   5-10-Methylenetetrahydrofolate + dUMP → Dihydrofolate + dTMP  (cytosol)
   Genes: lmir:NCTC12852_01450

29. 5'-nucleotidase (dTMP) (rxn29955_c), EC 3.1.3.35, 3.1.3.5
   dTMP + H2O → Thymidine + Phosphate  (cytosol)
   Genes: sutt:SUTMEG_01990 or sutt:SUTMEG_19630 or vne:CFK40_00060

30. ATP:dTMP phosphotransferase (rxn01513_c), EC 2.7.4.12, 2.7.4.13, 2.7.4.9
   ATP + H+ + dTMP ⇌ ADP + dTDP  (cytosol)

31. Dtdp Phosphotransferase (rxn32898_c), EC 2.7.4.6
   dTDP + ATP ⇌ ADP + TTP  (cytosol)
   Genes: sutt:SUTMEG_19590

32. 5'-Nucleotidase (Dcmp) (rxn29952_c), EC 3.1.3.-, 3.1.3.5
   H2O + dCMP → Deoxycytidine + Phosphate  (cytosol)
   Genes: sutt:SUTMEG_01990 or sutt:SUTMEG_19630 or vne:CFK40_00060

33. Cytidylate Kinase (rxn28376_c), EC 2.7.4.14, 2.7.4.25
   ATP + H+ + dCMP ⇌ ADP + dCDP  (cytosol)
   Genes: sutt:SUTMEG_20370

34. Dcdp Phosphotransferase (rxn32308_c), EC 2.7.4.6
   ATP + dCDP ⇌ ADP + dCTP  (cytosol)
   Genes: sutt:SUTMEG_19590

35. Dctp Deaminase (rxn32567_c), EC 3.5.4.13
   dCTP + H2O + H+ ⇌ dUTP + NH3  (cytosol)
   Genes: mnr:ACZ75_07170

36. Dutp Pyrophosphatase (rxn32257_c), EC 3.6.1.19, 3.6.1.23
   H2O + dUTP → PPi + 2 H+ + dUMP  (cytosol)
   Genes: cst:CLOST_0588 or splb:SFPGR_05940 or bcn:Bcen_1904 or pbq:C3V37_07720

37. Dudp Phosphotransferase (rxn33340_c), EC 2.7.4.6
   ATP + dUDP ⇌ ADP + dUTP  (cytosol)
   Genes: sutt:SUTMEG_19590

38. dCTP nucleotidohydrolase (rxn01222_c), EC 3.6.1.12, 3.6.1.65, 3.6.1.9
   dCTP + H2O → PPi + 2 H+ + dCMP  (cytosol)
   Genes: pfl:PFL_3843

39. 2'-Deoxyuridine 5'-diphosphate:oxidized-thioredoxin (rxn30431_c), EC 1.17.4.1
   UDP + trdrd ⇌ dUDP + H2O + trdox  (cytosol)
   Genes: cdf:CD630_12610 or fpa:FPR_04280 or pje:CRM71_08475 or sfc:Spiaf_0746

40. Thioredoxin Reductase (Nadph) (rxn32758_c), EC 1.6.4.5, 1.8.1.9
   NADPH + H+ + trdox ⇌ NADP + trdrd  (cytosol)
   Genes: sutk:FG381_06930 or dho:Dia5BBH33_10910 or mste:MSTE_02679 or goc:CXX93_12790 or cyj:Cyan7822_1813

41. ODCase (rxn38244_c), EC 4.1.1.23
   H+ + Orotidylic acid → CO2 + UMP  (cytosol)
   Genes: sutt:SUTMEG_03790

42. 2',3'-Cyclic UMP 3'-nucleotidohydrolase (rxn19341_c), EC 3.1.4.16
   2',3'-Cyclic UMP + H2O ⇌ 3'-UMP + H+  (cytosol)
   Genes: vne:CFK40_00060

43. 3'-nucleotidase (3'-UMP) (rxn17767_c), EC 3.1.3.6
   H2O + 3'-UMP → Phosphate + Uridine  (cytosol)
   Genes: vne:CFK40_00060

44. 2',3'-Cyclic CMP 3'-nucleotidohydrolase (rxn19340_c), EC 3.1.4.16
   2',3'-Cyclic CMP + H2O ⇌ 3'-CMP + H+  (cytosol)
   Genes: vne:CFK40_00060

45. 3'-nucleotidase (3'-cMP) (rxn17766_c), EC 3.1.3.6
   H2O + 3'-CMP → Phosphate + Cytidine  (cytosol)
   Genes: vne:CFK40_00060